One subsystem of SRR9274596.asm1 (Gibbons-Lab/2021_microbiome_course_data), a genome-scale metabolic model of an organism or community that the file does not name: 5 reactions and 5 genes.
The model file names no subsystems; reactions are grouped by the subsystem or pathway that their identifiers have in BiGG, VMH, KEGG or MetaCyc, so a group may be only a fragment of its pathway.

1. Galactose-6-phosphate isomerase
   D-Galactose 6-phosphate <=> D-Tagatose 6-phosphate  (cytosol)
   Genes: k141_360_40

2. CT6PT
   CTP + D-Tagatose 6-phosphate => CDP + H+ + D-Tagatose 1,6-biphosphate  (cytosol)
   Genes: k141_400_61

3. UT6PT
   D-Tagatose 6-phosphate + UTP => H+ + D-Tagatose 1,6-biphosphate + UDP  (cytosol)
   Genes: k141_400_61

4. Aldose 1-epimerase (galactose), EC 5.1.3.3
   Beta D-Galactose => D-Galactose  (cytosol)
   Genes: k141_360_50 or k141_49_22

5. Raffinose galactohydrolase, EC 3.2.1.22
   H2O + Raffinose => D-Galactose + Sucrose  (cytosol)
   Genes: k141_471_82

Genes: k141_400_61, k141_360_40, k141_360_50, k141_49_22, k141_471_82

Subsystem: Galactose metabolism